Pentose and glucuronate interconversions in Escherichia coli KTE231
Subsystem of AGORA2 Escherichia coli KTE231, a genome-scale metabolic model of Escherichia coli KTE231, version 2.01. It holds 30 reactions and 50 genes.

1. 2-dehydro-3-deoxy-D-pentonate aldolase
   2-Dehydro-3-deoxy-L-pentonate <-> glycolaldehyde + Pyruvate  (cytosol)
   Genes: WP_001198726.1

2. 2-Dehydro-3-deoxy-D-fuconate glycolaldehyde
   2-Dehydro-3-deoxy-D-fuconate <-> (R)-lactaldehyde + Pyruvate  (cytosol)
   Genes: WP_001198726.1

3. lacaldehyde reductase (R-propane-1,2-diol forming), EC 1.1.1.77
   H+ + (R)-lactaldehyde + NADH <-> (R)-propane-1,2-diol + NAD+  (cytosol)
   Genes: WC9_RS09755 or WP_000013588.1
   MetaNetX MNXR30684

4. arabinose-5-phosphate isomerase, EC 5.3.1.13
   D-ribulose 5-phosphate(2-) <-> D-Arabinose 5-phosphate  (cytosol)
   Genes: WC9_RS07450 or WC9_RS09535
   MetaNetX MNXR300

5. ATP:D-arabinose 5-phosphotransferase
   D-Arabinose + ATP <-> ADP + D-Arabinose 5-phosphate + H+  (cytosol)
   Genes: WC9_RS04855
   MetaNetX MNXR8073

6. altronate hydrolase, EC 4.2.1.7
   D-Altronate -> 2-Dehydro-3-deoxy-D-gluconate + H2O  (cytosol)
   Genes: WC9_RS07955 or WP_001199383.1
   MetaNetX MNXR686

7. 2-dehydro-3-deoxygluconokinase, EC 2.7.1.178, 2.7.1.45
   2-Dehydro-3-deoxy-D-gluconate + ATP -> 2-Dehydro-3-deoxy-D-gluconate 6-phosphate + ADP + H+  (cytosol)
   Genes: WC9_RS05785

8. 2-deoxy-D-gluconate 3-dehydrogenase
   2-Dehydro-3-deoxy-D-gluconate + NAD+ <-> 2,5-Diketo-3-deoxy-D-gluconate + H+ + NADH  (cytosol)
   Genes: WC9_RS09540 or WP_000603526.1

9. L-arabinose isomerase, EC 5.3.1.4
   L-arabinose <-> L-Ribulose  (cytosol)
   Genes: (WP_000151722.1 or WC9_RS00675) or (WC9_RS13285 or WP_001170697.1 or WC9_RS15855)
   MetaNetX MNXR5440

10. 2-deoxy-D-gluconate 3-dehydrogenase
   2-Deoxy-D-gluconate + NAD+ <-> 3-Dehydro-2-deoxy-D-gluconate + H+ + NADH  (cytosol)
   Genes: WP_000603526.1 or WC9_RS09540

11. D ribose aldose ketose isomerase
   D-ribose <-> D-ribulose  (cytosol)
   Genes: WC9_RS17450
   MetaNetX MNXR71594

12. L-Galactono-1,4-lactone:oxygen 3-oxidoreductase
   L-Galactono-1,4-lactone + O2 <-> L-ascorbate + Hydrogen peroxide + H+  (cytosol)
   Genes: WP_000853963.1

13. D-Gluconate:NAD+ 5-oxidoreductase
   D-gluconate + NAD+ <-> 5-Dehydro-D-gluconate + H+ + NADH  (cytosol)
   Genes: WP_000998695.1

14. D-Galactono-1,4-lactone hydroxyacylhydrolase
   gamma-D-Galactonolactone + H2O <-> D-Galactonate + H+  (cytosol)
   Genes: WP_000635534.1

15. ATP:D-galacturonate 1-phosphotransferase
   ATP + D-Galacturonate <-> ADP + D-Galacturonate 1-phosphate  (cytosol)
   Genes: WP_001295424.1

16. glucuronate isomerase (D-glucuronate), EC 5.3.1.12
   D-glucuronate <-> D-Fructuronate  (cytosol)
   Genes: WP_000187438.1 or WC9_RS07950
   MetaNetX MNXR2849

17. Mannonate oxidoreductase, EC 1.1.1.57
   D-Mannonate + NAD+ <-> D-Fructuronate + H+ + NADH  (cytosol)
   Genes: WP_000527819.1 or WP_000208176.1 or WC9_RS16285 or WP_001091919.1 or WC9_RS01355
   MetaNetX MNXR3421

18. glucuronate isomerase (D-galacturonate), EC 5.3.1.12
   D-Galacturonate <-> D-Tagaturonate  (cytosol)
   Genes: WC9_RS07950 or WP_000187438.1
   MetaNetX MNXR84894

19. tagaturonate reductase, EC 1.1.1.58
   D-Altronate + NAD+ <-> H+ + NADH + D-Tagaturonate  (cytosol)
   Genes: WC9_RS16390 or WP_000854634.1
   MetaNetX MNXR4977

20. 3-keto-L-gulonate 6-phosphate decarboxylase, EC 4.1.1.85
   3-keto-L-gulonate-6-phosphate + H+ -> CO2 + L-Xylulose 5-phosphate  (cytosol)
   Genes: WC9_RS02155
   MetaNetX MNXR3177

21. L-ribulose-5-phosphate 3-epimerase, EC 5.1.3.22, 5.-.-.-
   L-Ribulose 5-phosphate <-> L-Xylulose 5-phosphate  (cytosol)
   Genes: 1169323.3.3665_38.peg
   MetaNetX MNXR5347

22. D-mannonate hydrolyase, EC 4.2.1.8
   D-Mannonate -> 2-Dehydro-3-deoxy-D-gluconate + H2O  (cytosol)
   Genes: WC9_RS01360 or WP_000438562.1
   MetaNetX MNXR3617

23. ATP:D-ribulose-5-phosphate 1-phosphotransferase, EC 2.7.1.19
   ATP + D-ribulose 5-phosphate(2-) <-> ADP + H+ + D-Ribulose 1,5-bisphosphate  (cytosol)
   Genes: WP_001274680.1 or WC9_RS01030
   MetaNetX MNXR8268

24. L-ribulose-phosphate 4-epimerase, EC 5.1.3.4
   L-Ribulose 5-phosphate <-> D-xylulose 5-phosphate(2-)  (cytosol)
   Genes: WP_000893130.1 or WP_000888652.1 or WC9_RS00680
   MetaNetX MNXR4588

25. Rhamnulokinase, EC 2.7.1.5
   ATP + L-xylulose <-> ADP + H+ + L-Xylulose 1-phosphate  (cytosol)
   Genes: WC9_RS03630 or WP_000144068.1
   MetaNetX MNXR73818

26. UDP-glucose 4,6-hydro-lyase (UDP-4-dehydro-6-deoxy-D-glucose-forming)
   UDPglucose <-> H2O + UDP-4-dehydro-6-deoxy-D-glucose  (cytosol)
   Genes: WP_000438562.1 or WC9_RS01360

27. UDPglucoseNAD+ oxidoreductase, EC 1.1.1.22
   H2O + 2 NAD+ + UDPglucose <-> 3 H+ + 2 NADH + UDP-D-glucuronate  (cytosol)
   Genes: WP_000704857.1 or WC9_RS08635 or WP_001027828.1 or WC9_RS13390
   MetaNetX MNXR70030

28. xylose isomerase, EC 5.3.1.5
   aldehydo-D-xylose <-> D-xylulose  (cytosol)
   Genes: (WC9_RS05560 or WP_001149573.1) or (WC9_RS02990 or WP_000789993.1)
   MetaNetX MNXR93714

29. 3-Dehydro-L-gulonate:NAD+ 2-oxidoreductase, EC 1.1.1.130
   3-dehydro-L-gulonate + NADP+ <-> (4R,5S)-4,5,6-trihydroxy-2,3-dioxohexanoate + H+ + NADPH  (cytosol)
   Genes: WC9_RS05510 or WC9_RS05510
   MetaNetX MNXR5409

30. 2,3 dioxo-L-gulonate reductase, EC 1.1.1.-
   (4R,5S)-4,5,6-trihydroxy-2,3-dioxohexanoate + H+ + NADH -> 3-dehydro-L-gulonate + NAD+  (cytosol)
   Genes: WC9_RS05510 or WC9_RS05510
   MetaNetX MNXR1722